Pathway: Glycerolipid metabolism - Helicobacter pylori Lithuania75
KEGG pathway hph00561
Organism: Helicobacter pylori Lithuania75 (Prokaryotes > Bacteria > Campylobacterota > Helicobacter)
The steps and any description are KEGG's general ones. This genome's genes are matched to them by orthology.
Class: Metabolism > Lipid metabolism

Reactions:
  1-Acyl-sn-glycerol 3-phosphate => Phosphatidate. Phosphatidate + CoA <=> 1-Acyl-sn-glycerol 3-phosphate + Acyl-CoA (R02241, EC 2.3.1.51). Catalysed by 1-acyl-sn-glycerol-3-phosphate acyltransferase: HPLT_06765.
  Acyl phosphate + sn-Glycerol 3-phosphate => 1-Acyl-sn-glycerol 3-phosphate. Acyl phosphate + sn-Glycerol 3-phosphate <=> 1-Acyl-sn-glycerol 3-phosphate + Orthophosphate (R12241, EC 2.3.1.275). Catalysed by acyl phosphate:glycerol-3-phosphate acyltransferase: HPLT_07520.
  1,2-Diacyl-sn-glycerol => Phosphatidate. ATP + 1,2-Diacyl-sn-glycerol <=> ADP + Phosphatidate (R02240, EC 2.7.1.107). Catalysed by diacylglycerol kinase (ATP): HPLT_03495.
  Glycerol <=> D-Glyceraldehyde. Glycerol + NADP+ <=> D-Glyceraldehyde + NADPH + H+ (R01041, EC 1.1.1.2). Catalysed by alcohol dehydrogenase (NADP+): HPLT_05465.
  Acyl-[acyl-carrier protein] => Acyl phosphate. Acyl-[acyl-carrier protein] + Orthophosphate <=> Acyl phosphate + Acyl-carrier protein (R12240, EC 2.3.1.274). Catalysed by phosphate acyltransferase: HPLT_01050.
